483.52 (emmamglass/PATHGENN): Amino sugar and nucleotide sugar metabolism
Organism: Neisseria cinerea
11 reactions and 13 genes.
The model file names no subsystems; reactions are grouped by the subsystem or pathway that their identifiers have in BiGG, VMH, KEGG or MetaCyc, so a group may be only a fragment of its pathway.
Gene identifiers with a prefix, such as fls:GLV81_17580, appear to be sequence matches in KEGG and can belong to other species.

1. chitobiose N-acetylglucosaminohydrolase (rxn15005_c), EC 3.2.1.52
   Chitobiose + H2O ⇌ 2 N-Acetyl-beta-D-glucosamine  (cytosol)
   Genes: fls:GLV81_17580 or ncz:NCTC10294_00180 or gdj:Gdia_1396

2. CDP-4-dehydro-3,6-dideoxy-D-glucose:NAD+ 3-oxydoreductase (rxn02432_c), EC 1.17.1.1
   CDP-4-dehydro-3,6-dideoxy-D-glucose + H2O + NAD ⇌ CDP-4-dehydro-6-deoxy-D-glucose + NADH + H+  (cytosol)
   Genes: dye:EO087_09530 or ncz:NCTC10294_00595

3. CDP-4-dehydro-3,6-dideoxy-D-glucose:NADP+ 3-oxydoreductase (rxn02433_c), EC 1.17.1.1
   H2O + NADP + CDP-4-dehydro-3,6-dideoxy-D-glucose ⇌ NADPH + H+ + CDP-4-dehydro-6-deoxy-D-glucose  (cytosol)
   Genes: dye:EO087_09530 or ncz:NCTC10294_00595

4. Phosphoglucosamine Mutase (rxn32450_c), EC 5.4.2.10
   D-Glucosamine phosphate ⇌ D-Glucosamine1-phosphate  (cytosol)
   Genes: ncz:NCTC10294_01153

5. Glucosamine-1-Phosphate N-Acetyltransferase (rxn30020_c), EC 2.3.1.157
   Acetyl-CoA + D-Glucosamine1-phosphate → CoA + H+ + N-Acetyl-D-glucosamine1-phosphate  (cytosol)
   Genes: kim:G3T16_09400 or ncz:NCTC10294_01589

6. Udp-N-Acetylglucosamine Diphosphorylase (rxn30068_c), EC 2.7.7.23
   N-Acetyl-D-glucosamine1-phosphate + UTP ⇌ PPi + UDP-N-acetylglucosamine  (cytosol)
   Genes: kim:G3T16_09400 or ncz:NCTC10294_01589

7. Udp-N-Acetylglucosamine Hydro-Lyase (Inverting; Udp-2-Acetamido-2,6-Dideoxy-Beta-L-Arabino-Hexos-4-Ulose-Forming) (rxn16543_c), EC 4.2.1.115
   UDP-N-acetylglucosamine → UDP-2-acetamido-2,6-dideoxy-beta-L-arabino-4-hexulose + H2O  (cytosol)
   Genes: halp:DOS48_05285

8. UDP-N-acetyl-D-glucosamine:NAD+ 6-oxidoreductase (rxn00298_c), EC 1.1.1.136
   H2O + 2 NAD + UDP-N-acetylglucosamine ⇌ UDP-N-acetyl-D-glucosaminouronate + 2 NADH + 3 H+  (cytosol)
   Genes: ncz:NCTC10294_00140

9. Phosphoenolpyruvate:Udp-N-Acetyl-D-Glucosamine 1-Carboxyvinyl-Transferase (rxn00461_c), EC 2.5.1.7
   UDP-N-acetylglucosamine + Phosphoenolpyruvate → UDP-N-acetylglucosamine enolpyruvate + Phosphate  (cytosol)
   Genes: ncz:NCTC10294_01572 or mpli:E1742_16830

10. UDP-N-acetylmuramate:NADP+ oxidoreductase (rxn02285_c), EC 1.1.1.158, 1.3.1.98
   UDP-MurNAc + NADP ⇌ UDP-N-acetylglucosamine enolpyruvate + NADPH + H+  (cytosol)
   Genes: ncz:NCTC10294_00456

11. UDP-N-acetylmuramate:NADP+ oxidoreductase (rxn02284_c), EC 1.1.1.158, 1.3.1.98
   UDP-MurNAc + NAD ⇌ NADH + H+ + UDP-N-acetylglucosamine enolpyruvate  (cytosol)
   Genes: ncz:NCTC10294_00456

Genes: fls:GLV81_17580, ncz:NCTC10294_00180, gdj:Gdia_1396, halp:DOS48_05285, ncz:NCTC10294_00140, dye:EO087_09530, ncz:NCTC10294_00595, ncz:NCTC10294_01153, ncz:NCTC10294_00456, kim:G3T16_09400, ncz:NCTC10294_01589, ncz:NCTC10294_01572, mpli:E1742_16830